Ubiquinone and other terpenoid-quinone biosynthesis in Helicobacter pylori NCTC 11637 = CCUG 17874 = ATCC 43504 = JCM 12093
Subsystem of 102618.7 (emmamglass/PATHGENN), a genome-scale metabolic model of Helicobacter pylori NCTC 11637 = CCUG 17874 = ATCC 43504 = JCM 12093. It holds 18 reactions and 12 genes.
The model file names no subsystems; reactions are grouped by the subsystem or pathway that their identifiers have in BiGG, VMH, KEGG or MetaCyc, so a group may be only a fragment of its pathway.
Identifiers like hpg:HPG27_632 are KEGG genes, often of other species, which seem to stand in for this genome's matching genes.

reaction | equation | compartment | EC | gene rule | PMID
Tyrosine Transaminase | L-Tyrosine + 2-Oxoglutarate <-> p-hydroxyphenylpyruvate + L-Glutamate | cytosol | 2.6.1.1, 2.6.1.5, 2.6.1.57 | hpg:HPG27_632 | -
R08774 | 2-Polyprenyl-6-methoxy-1,4-benzoquinone + S-Adenosyl-L-methionine <-> 2-Polyprenyl-3-methyl-6-methoxy-1,4-benzoquinone + S-Adenosyl-homocysteine + H+ | cytosol | 2.1.1.201 | heq:HPF32_1370 or ccha:ELD05_13145 | -
S-Adenosyl-L-Methione:Demethylmenaquinone Methyltransferase | 2dmmq7 + S-Adenosyl-L-methionine <-> S-Adenosyl-homocysteine + H+ + mql7 | cytosol | 2.1.1.163 | heq:HPF32_1370 or ccha:ELD05_13145 | -
S-adenosyl-L-methione:demethylmenaquinol methyltransferase | Demethylmenaquinol + S-Adenosyl-L-methionine <-> S-Adenosyl-homocysteine + H+ + Menaquinol | cytosol | 2.1.1.163 | heq:HPF32_1370 or ccha:ELD05_13145 | -
R05614 | 2-Octaprenyl-3-methyl-5-hydroxy-6-methoxy-1,4-benzoquinone + S-Adenosyl-L-methionine <-> Ubiquinone-8 + S-Adenosyl-homocysteine + 3 H+ | cytosol | 2.1.1.64 | dey:HYN24_10325 | -
S-Adenosyl-L-Methionine:3-(All-Trans-Octaprenyl)Benzene-1,2-Diol 2-O-Methyltransferase | 2-Octaprenyl-6-hydroxyphenol + S-Adenosyl-L-methionine <-> 2-Octaprenyl-6-methoxyphenol + S-Adenosyl-homocysteine + H+ | cytosol | 2.1.1.222 | dey:HYN24_10325 | -
S-Adenosyl-L-Methionine:3-Polyprenylcatechol 1-O-Methyltransferase; | 3-Polyprenylcatechol + S-Adenosyl-L-methionine <-> 2-Polyprenyl-6-methoxyphenol + S-Adenosyl-homocysteine + H+ | cytosol | 2.1.1.-, 2.1.1.222 | dey:HYN24_10325 | -
R08781 | 2-Polyprenyl-3-methyl-5-hydroxy-6-methoxy-1,4-benzoquinone + S-Adenosyl-L-methionine <-> S-Adenosyl-homocysteine + Q | cytosol | 2.1.1.114, 2.1.1.64 | dey:HYN24_10325 | -
Nadh:Menaquinone Oxidoreductase | mql7 + NADH + H+ <-> Menaquinol + NAD | cytosol | 1.6.5.2 | nfl:COO91_09406 | -
rxn03397_c | 2-Octaprenyl-6-methoxy-1,4-benzoquinone + S-Adenosyl-L-methionine -> 2-Octaprenyl-3-methyl-6-methoxy-1,4-benzoquinone + S-Adenosyl-homocysteine + H+ | cytosol | 2.1.1.201 | heq:HPF32_1370 or ccha:ELD05_13145 | -
rxn04674 | Demethylphylloquinone + S-Adenosyl-L-methionine -> Vitamin K1 + S-Adenosyl-homocysteine + H+ | cytosol | 2.1.1.163 | heq:HPF32_1370 or ccha:ELD05_13145 | -
R08588 | Dehypoxanthine futalosine -> Cyclic de-hypoxanthine futalosine + 2 H+ | cytosol | 1.21.-.- | saf:SULAZ_1656 or heo:C694_03390 | -
4-Hydroxybenzoyl-CoA hydrolase | 4-Hydroxybenzoyl-CoA + H2O -> 4-Hydroxybenzoate + CoA + H+ | cytosol | 3.1.2.23 | ebh:BSEPE_1076 | -
All-Trans-Octaprenyl-Diphosphate:4-Hydroxybenzoate 3-Octaprenyltransferase | 4-Hydroxybenzoate + Farnesylfarnesylgeraniol -> 3-Octaprenyl-4-hydroxybenzoate + PPi + H+ | cytosol | 2.5.1.-, 2.5.1.39 | hhp:HPSH112_06820 | -
Polyisopentenylpyrolinate:4-hydroxybenzoate nonaprenyltransferase | Polyprenyl diphosphate + 4-Hydroxybenzoate <-> 4-Hydroxy-3-polyprenylbenzoate + PPi + H+ | cytosol | 2.5.1.-, 2.5.1.39 | hhp:HPSH112_06820 | -
4-hydroxy-3-polyprenylbenzoate carboxy-lyase | 2-Polyprenylphenol + CO2 <-> H+ + 4-Hydroxy-3-polyprenylbenzoate | cytosol | 4.1.1.- | hps:HPSH_05425 or hpyc:HPOKI112_07480 | -
RXN-2562 | delta-Tocopherol + S-Adenosyl-L-methionine -> beta-Tocopherol + S-Adenosyl-homocysteine + H+ | cytosol | 2.1.1.95 | moc:BB934_00915 | -
S-adenosyl-L-methionine:gamma-tocopherol 5-O-methyltransferase | gamma-Tocopherol + S-Adenosyl-L-methionine -> Vitamin E + S-Adenosyl-homocysteine + H+ | cytosol | 2.1.1.95 | moc:BB934_00915 | -